KBase model GCF_000214215.1: Nicotinate and nicotinamide metabolism
Organism: Marinomonas posidonica IVIA-Po-181
13 reactions and 9 genes.
The model file names no subsystems; reactions are grouped by the subsystem or pathway that their identifiers have in BiGG, VMH, KEGG or MetaCyc, so a group may be only a fragment of its pathway.

reaction | equation | compartment | EC | gene rule | PMID
Nicotinamide ribonucleotide phosphohydrolase | H2O + Nicotinamide ribonucleotide => Phosphate + N-Ribosylnicotinamide | cytosol | 3.1.3.5 | MAR181_RS17465 | -
N-Ribosylnicotinamide:orthophosphate ribosyltransferase | Phosphate + N-Ribosylnicotinamide <=> H+ + Nicotinamide + Ribose 1-phosphate | cytosol | 2.4.2.1 | MAR181_RS06800 | -
Nicotinate D-ribonucleoside:orthophosphate ribosyltransferase | Phosphate + Nicotinate D-ribonucleoside <=> H+ + Niacin + Ribose 1-phosphate | cytosol | 2.4.2.1 | MAR181_RS06800 | -
Nicotinate D-ribonucleotide:diphosphate phosphoribosyltransferase | PRPP + Niacin => PPi + Nicotinate ribonucleotide | cytosol | 2.4.2.11 | - | -
Nicotinate D-ribonucleotide phosphohydrolase | H2O + Nicotinate ribonucleotide => Phosphate + Nicotinate D-ribonucleoside | cytosol | 3.1.3.5 | MAR181_RS17465 | -
ATP:nicotinamide-nucleotide adenylyltransferase | ATP + Nicotinate ribonucleotide <=> PPi + Deamido-NAD | cytosol | 2.7.7.1, 2.7.7.18 | MAR181_RS06175 | -
Deamido-NAD+:L-glutamine amido-ligase (AMP-forming) | H2O + ATP + L-Glutamine + Deamido-NAD => NAD + PPi + AMP + L-Glutamate + 2 H+ | cytosol | 6.3.5.1 | MAR181_RS05680 | -
deamido-NAD+:ammonia ligase (AMP-forming) | ATP + NH3 + Deamido-NAD => NAD + PPi + AMP + 2 H+ | cytosol | 6.3.1.5, 6.3.5.1 | MAR181_RS05680 | -
NADPH:NAD+ oxidoreductase (B-specific) | NAD + NADPH <=> NADH + NADP | cytosol | 1.6.1.1, 1.6.1.2, 1.6.1.3 | MAR181_RS10700 | -
ATP:NAD+ 2'-phosphotransferase | ATP + NAD <=> NADP + ADP + H+ | cytosol | 2.7.1.23 | MAR181_RS09330 | -
L-aspartate:oxygen oxidoreductase | O2 + L-Aspartate => H2O2 + H+ + Iminoaspartate | cytosol | 1.4.3.16 | MAR181_RS13980 | -
glycerone phosphate:iminosuccinate alkyltransferase (cyclizing) | Glycerone-phosphate + Iminoaspartate => 2 H2O + Phosphate + Quinolinate | cytosol | 2.5.1.72 | MAR181_RS08995 | -
Nicotinate-nucleotide:pyrophosphate phosphoribosyltransferase (carboxylating) | H+ + PRPP + Quinolinate => CO2 + PPi + Nicotinate ribonucleotide | cytosol | 2.4.2.19 | MAR181_RS08480 | -